Cardiolipin Biosynthesis CL(18:2(9Z,12Z)/18:0/22:5(4Z,7Z,10Z,13Z,16Z)/18:2(9Z,12Z)) (SMP0071221, PW072237)

Organism: Mus musculus
Category: Metabolic
Propagated by homology from PW030202

Reactions and transport
1. NADH + Dihydroxyacetone phosphate + Hydrogen Ion => NAD + Glycerol 3-phosphate; enzyme: Glycerol-3-phosphate dehydrogenase [NAD(+)], cytoplasmic (Gpd1)
2. Linoleoyl-CoA + Glycerol 3-phosphate => Coenzyme A + LPA(18:2(9Z,12Z)/0:0); enzyme: Glycerol-3-phosphate acyltransferase 1, mitochondrial (Gpam)
3. Stearoyl-CoA + LPA(18:2(9Z,12Z)/0:0) => Coenzyme A + PA(18:2(9Z,12Z)/18:0); enzyme: 1-acyl-sn-glycerol-3-phosphate acyltransferase epsilon (Agpat5)
4. Transport: PA(18:2(9Z,12Z)/18:0) [Mitochondrial Outer Membrane] => PA(18:2(9Z,12Z)/18:0) [Mitochondrial Inner Membrane]
5. Cytidine triphosphate + PA(18:2(9Z,12Z)/18:0) => CDP-DG(18:2(9Z,12Z)/18:0) + Pyrophosphate; enzyme: Phosphatidate cytidylyltransferase 2 (Cds2); EC 2.7.7.41
6. CDP-DG(18:2(9Z,12Z)/18:0) + Glycerol 3-phosphate => Cytidine monophosphate + PGP(18:2(9Z,12Z)/18:0); enzyme: CDP-diacylglycerol--glycerol-3-phosphate 3-phosphatidyltransferase, mitochondrial (Pgs1); EC 2.7.8.5
7. Water + PGP(18:2(9Z,12Z)/18:0) => PG(18:2(9Z,12Z)/18:0) + Phosphate; enzyme: Phosphatidylglycerophosphatase and protein-tyrosine phosphatase 1 (Ptpmt1)
8. PG(18:2(9Z,12Z)/18:0) + CDP-DG(22:5(4Z,7Z,10Z,13Z,16Z)/18:2(9Z,12Z)) => Cytidine monophosphate + CL(18:2(9Z,12Z)/18:0/22:5(4Z,7Z,10Z,13Z,16Z)/18:2(9Z,12Z)); enzyme: Cardiolipin synthase (CMP-forming) (Crls1)

Linked pathways
Glycolysis via Dihydroxyacetone phosphate

Proteins
Glycerol-3-phosphate acyltransferase 1, mitochondrial (Gpam, Q61586); Phosphatidylglycerophosphatase and protein-tyrosine phosphatase 1 (Ptpmt1, Q66GT5); CDP-diacylglycerol--glycerol-3-phosphate 3-phosphatidyltransferase, mitochondrial (Pgs1, Q8BHF7); Phosphatidate cytidylyltransferase 2 (Cds2, Q99L43); 1-acyl-sn-glycerol-3-phosphate acyltransferase epsilon (Agpat5, Q9D1E8); Cardiolipin synthase (CMP-forming) (Crls1, Q80ZM8); Glycerol-3-phosphate dehydrogenase [NAD(+)], cytoplasmic (Gpd1, P13707)

Metabolites
CDP-DG(18:2(9Z,12Z)/18:0); CDP-DG(22:5(4Z,7Z,10Z,13Z,16Z)/18:2(9Z,12Z)); CL(18:2(9Z,12Z)/18:0/22:5(4Z,7Z,10Z,13Z,16Z)/18:2(9Z,12Z)); Coenzyme A; Cytidine monophosphate; Cytidine triphosphate; Dihydroxyacetone phosphate; Glycerol 3-phosphate; Hydrogen Ion; LPA(18:2(9Z,12Z)/0:0); Linoleoyl-CoA; NAD; NADH; PA(18:2(9Z,12Z)/18:0); PG(18:2(9Z,12Z)/18:0); PGP(18:2(9Z,12Z)/18:0); Phosphate; Pyrophosphate; Stearoyl-CoA; Water

Description
Cardiolipin (CL) is an important component of the inner mitochondrial membrane where it constitutes about 20% of the total lipid composition. It is essential for the optimal function of numerous enzymes that are involved in mitochondrial energy metabolism (Wikipedia). Cardiolipin biosynthesis occurs mainly in the mitochondria, but there also exists an alternative synthesis route for CDP-diacylglycerol that takes place in the endoplasmic reticulum. This second route may supplement this pathway. All membrane-localized enzymes are coloured dark green in the image. First, dihydroxyacetone phosphate (or glycerone phosphate) from glycolysis is used by the cytosolic enzyme glycerol-3-phosphate dehydrogenase [NAD(+)] to synthesize sn-glycerol 3-phosphate. Second, the mitochondrial outer membrane enzyme glycerol-3-phosphate acyltransferase esterifies an acyl-group to the sn-1 position of sn-glycerol 3-phosphate to form 1-acyl-sn-glycerol 3-phosphate (lysophosphatidic acid or LPA). Third, the enzyme 1-acyl-sn-glycerol-3-phosphate acyltransferase converts LPA into phosphatidic acid (PA or 1,2-diacyl-sn-glycerol 3-phosphate) by esterifying an acyl-group to the sn-2 position of the glycerol backbone. PA is then transferred to the inner mitochondrial membrane to continue cardiolipin synthesis. Fourth, magnesium-dependent phosphatidate cytidylyltransferase catalyzes the conversion of PA into CDP-diacylglycerol. Fifth, CDP-diacylglycerol--glycerol-3-phosphate 3-phosphatidyltransferase synthesizes phosphatidylglycerophosphate (PGP). Sixth, phosphatidylglycerophosphatase and protein-tyrosine phosphatase dephosphorylates PGP to form phosphatidylglycerol (PG). Last, cardiolipin synthase catalyzes the synthesis of cardiolipin by transferring a phosphatidyl group from a second CDP-diacylglycerol to PG. It requires a divalent metal cation cofactor.

References
PMID 22409430